Gut microbiome atlas model msp_0906: Benzoate degradation
Organism: [Clostridium] sp. 2789STDY5834924 (metagenomic species pangenome msp_0906)
7 reactions.
The model file names no subsystems; reactions are grouped by the subsystem or pathway that their identifiers have in BiGG, VMH, KEGG or MetaCyc, so a group may be only a fragment of its pathway.

reaction | equation | compartment | EC | gene rule | PMID
4-Hydroxy-4-carboxymethyl-2-oxoglutarate pyruvate-lyase | 4-Carboxy-4-hydroxy-2-oxoadipate -> Pyruvate + Oxaloacetate | cytosol | 4.1.3.17 | - | -
4-Hydroxy-4-methyl-2-oxoglutarate pyruvate-lyase | 2 Pyruvate -> Parapyruvate | cytosol | 4.1.3.17 | - | -
(S)-3-Hydroxybutanoyl-CoA:NADP+ oxidoreductase | NADPH + H+ + Acetoacetyl-CoA -> NADP + (S)-3-Hydroxybutyryl-CoA | cytosol | 1.1.1.157 | - | -
2-hydroxymuconic semi-aldehyde | H2O + 2-Hydroxymuconic semialdehyde -> Formate + H+ + Oxopent-4-enoate | cytosol | 3.7.1.9 | - | -
Glutaconyl-1-CoA carboxy-lyase | H+ + Glutaconyl-1-CoA -> CO2 + Crotonyl-CoA | cytosol | 4.1.1.70 | - | -
4-Carboxymuconolactone carboxy-lyase | H+ + 4-Carboxymuconolactone <-> CO2 + 3-oxoadipate-enol-lactone | cytosol | 4.1.1.44 | - | -
4-Carboxymethylbut-3-en-4-olide enol-lactonohydrolase | H2O + 3-oxoadipate-enol-lactone -> H+ + 3-Oxoadipate | cytosol | 3.1.1.24 | - | -